Organism: Escherichia coli S88
Category: Metabolite Pathway / Metabolic
Propagated by homology from SMP0002080

Summary:
Putrescine is an organic chemical produced when amino acids are broken down in organsisms, both living and dead. It can be used as a carbon and nitrogen source in E. coli, and is broken down into gamma-aminobutyric acid (GABA). In this pathway, GABA from putrescine degradation reacts with oxoglutaric acid in a reversible reaction catalyzed by 4-aminobutyrate aminotransferase. This reaction forms succinic acid semialdehyde, as well as L-glutamic acid as a byproduct. Succinic acid semialdehyde is then converted to succinic acid in a reaction catalyzed by succinate-semialdehyde dehydrogenase, using NAD as a cofactor. Succinic acid can then be used by the bacteria in the TCA cycle.

References:
PMID 8297211, PMID 14731280, PMID 9205837, PMID 9097039, PMID 9278503, PMID 16738553, PMID 2254272

Pathway: 4-Aminobutanoate Degradation I (SMP0361803, PW367626)